One subsystem of AUG25_reduced_model_CF_ZeLa_P4_Bio148 (LewisLabUCSD/iCHO3K), a genome-scale metabolic model of an organism or community that the file does not name: 1232 reactions and 119 genes (part 3 of 7).

363. Very-Long-Chain (3R)-3-Hydroxyacyl Coenzyme A Dehydratase
   3-hydroxyoctadecanoyl-coa(4-) => h2o + trans-octadec-2-enoyl-coa  (cytosol)
   Genes: Hacd3 or Higd2a or Hacd1 or Hacd4 or Hacd2

364. acyl-CoA thioesterase (C18:12)
   h2o + trans-octadec-2-enoyl-coa => H+ + CoA + elaidic acid  (cytosol)
   Genes: Acot7 or Acot11 or Acot13 or Acot12 or Them4

365. fatty-acid--CoA ligase
   atp c10h12n5o13p3 + CoA + elaidic acid => amp c10h12n5o7p + diphosphate + trans-octadec-2-enoyl-coa  (cytosol)
   Genes: Acsl1 or Acsl3 or Acsbg1 or Acsl4 or Acsl6 or LOC100772169 or Acsbg2 or Acsl5 or LOC100773414 or Slc27a3

366. carnitine O-palmitoyltransferase
   l-carnitine + trans-octadec-2-enoyl-coa <=> CoA + elaidic carnitine  (cytosol)
   Genes: Cpt1c or Cpt1b or Cpt1a

367. transport into the mitochondria (carnitine)
   elaidic carnitine [cytosol] => elaidic carnitine [mitochondrion]
   Genes: Slc25a20

368. carnitine fatty-acyl transferase (elaidic carnitine)
   CoA + elaidic carnitine => l-carnitine + trans-octadec-2-enoyl-coa  (mitochondrion)
   Genes: Cpt2

369. Beta oxidation fatty acid
   h2o + CoA + NAD+ + FAD + trans-octadec-2-enoyl-coa => acetyl-coa + H+ + NADH + FADH2 + 7e-hexadecenoyl coenzyme a  (mitochondrion)
   Genes: (Acadl or Acadvl) and Hadha and Hadhb

370. Beta oxidation fatty acid
   h2o + CoA + NAD+ + FAD + 7e-hexadecenoyl coenzyme a => acetyl-coa + H+ + NADH + FADH2 + (5E)-tetradecenoyl-CoA  (mitochondrion)
   Genes: (Acadvl or Acadl) and Hadha and Hadhb

371. Beta oxidation fatty acid
   h2o + CoA + NAD+ + FAD + (5E)-tetradecenoyl-CoA => acetyl-coa + H+ + NADH + FADH2 + (3e)c12:1 fatty acyl-coa, derived from c18:1  (mitochondrion)
   Genes: Acadl and Hadha and Hadhb

372. Beta oxidation fatty acid
   h2o + CoA + NAD+ + (3e)c12:1 fatty acyl-coa, derived from c18:1 => acetyl-coa + H+ + NADH + decanoyl-coa (n-c10:0coa)  (mitochondrion)
   Genes: (Eci1 or LOC100773350 or Eci2) and Hadha and Hadhb

373. Carnitine O-Palmitoyltransferase
   l-carnitine + 9e-octadecenoic acid <=> CoA + elaidic carnitine  (cytosol)
   Genes: Cpt1a or Cpt1c or Cpt1b

374. Long-Chain-Fatty-Acid Coenzyme A Ligase
   atp c10h12n5o13p3 + CoA + elaidic acid <=> amp c10h12n5o7p + diphosphate + 9e-octadecenoic acid  (cytosol)
   Genes: Acsl4 or Acsbg1 or Acsl3 or Acsbg2 or Slc27a2 or Acsl1 or Acsl6 or Acsl5

375. Palmitoyl Coenzyme A Hydrolase
   h2o + 9e-octadecenoic acid => H+ + CoA + elaidic acid  (cytosol)
   Genes: LOC100753222 or LOC100753824 or Acot7 or Baat or LOC100756541 or Them5 or Them4 or LOC100772859 or LOC100773433 or LOC118238884

376. RE0581, EC 1.1.1.211, 1.1.1.330
   H+ + NADPH + 3-oxooctadecanoyl-coa(4-) <=> NADP+ + 3-hydroxyoctadecanoyl-coa(4-)  (cytosol)

377. acyl-CoA dehydrogenase (n-C18:0)
   FAD + stearoyl-coa (n-c18:0coa) => FADH2 + trans-octadec-2-enoyl-coa  (mitochondrion)
   Genes: Acadm or Acadl or Acadvl or Acad9

378. mitochondrial acyl-CoA thioesterase (C18:0), EC 3.1.2.2
   h2o + stearoyl-coa (n-c18:0coa) => CoA + H+ + octadecanoate (n-c18:0)  (mitochondrion)
   Genes: Acot7 or Acot12 or Acot9 or Acot13

379. Stearoyl Coenzyme A 9-Desaturase
   H+ + o2 + NADPH + stearoyl-coa (n-c18:0coa) => 2 h2o + NADP+ + (7Z)-octadecenoyl-CoA  (cytosol)
   Genes: LOC100750890 or Scd5

380. Palmitoyl Coenzyme A Hydrolase
   h2o + (7Z)-octadecenoyl-CoA => H+ + CoA + 7z-octadecenoic acid  (cytosol)
   Genes: LOC100753222 or LOC100753824 or Acot7 or Baat or LOC100756541 or Them5 or Them4 or LOC100772859 or LOC100773433 or LOC118238884

381. Long-Chain-Fatty-Acid Coenzyme A Ligase
   atp c10h12n5o13p3 + CoA + 7z-octadecenoic acid <=> amp c10h12n5o7p + diphosphate + 13z-octadecenoyl coenzyme a  (cytosol)
   Genes: Acsl4 or Acsbg1 or Acsl3 or Acsbg2 or Slc27a2 or Acsl1 or Acsl6 or Acsl5

382. Long-Chain-Fatty-Acid Coenzyme A Ligase
   atp c10h12n5o13p3 + CoA + 13z-octadecenoic acid <=> amp c10h12n5o7p + diphosphate + 13z-octadecenoyl coenzyme a  (cytosol)
   Genes: Acsl4 or Acsbg1 or Acsl3 or Acsbg2 or Slc27a2 or Acsl1 or Acsl6 or Acsl5

383. Palmitoyl Coenzyme A Hydrolase
   h2o + 13z-octadecenoyl coenzyme a => H+ + CoA + 13z-octadecenoic acid  (cytosol)
   Genes: LOC100753222 or LOC100753824 or Acot7 or Baat or LOC100756541 or Them5 or Them4 or LOC100772859 or LOC100773433 or LOC118238884

384. Carnitine O-Palmitoyltransferase
   l-carnitine + 13z-octadecenoyl coenzyme a <=> CoA + octadecenoyl carnitine  (cytosol)
   Genes: Cpt1a or Cpt1c or Cpt1b

385. transport of Octadecenoyl-CoA into mitochondrial matrix
   l-carnitine + octadecenoyl-coa (n-c18:1coa) <=> CoA + octadecenoyl carnitine  (cytosol)
   Genes: Cpt1c or Cpt1b or Cpt1a

386. C181 transport into the mitochondria
   octadecenoyl carnitine [cytosol] => octadecenoyl carnitine [mitochondrion]
   Genes: Slc25a20

387. transport of Octadecenoyl-CoA into mitochondrial matrix
   CoA + octadecenoyl carnitine => l-carnitine + octadecenoyl-coa (n-c18:1coa)  (mitochondrion)
   Genes: Cpt2

388. Beta oxidation fatty acid
   h2o + CoA + NAD+ + FAD + octadecenoyl-coa (n-c18:1coa) => acetyl-coa + H+ + NADH + FADH2 + 7z-hexadecenoyl coenzyme a  (mitochondrion)
   Genes: (Acadl or Acadvl) and Hadha and Hadhb

389. Beta oxidation fatty acid
   h2o + CoA + NAD+ + FAD + 7z-hexadecenoyl coenzyme a => acetyl-coa + H+ + NADH + FADH2 + (5Z)-tetradecenoyl-CoA(4-)  (mitochondrion)
   Genes: (Acadvl or Acadl) and Hadha and Hadhb

390. acyl-CoA dehydrogenase (n-5,C14:1)
   FAD + (5Z)-tetradecenoyl-CoA(4-) => FADH2 + trans,cis-myristo-2,5-dienoyl coenzyme a  (mitochondrion)
   Genes: Acadm or Acadl or Acadvl or Acad9

391. 3-hydroxyacyl-CoA dehydratase (n-5,C14:1)
   h2o + trans,cis-myristo-2,5-dienoyl coenzyme a <=> (3S,5Z)-3-hydroxytetradec-5-enoyl-CoA(4-)  (mitochondrion)
   Genes: Hadha

392. 3-hydroxyacyl-CoA dehydrogenase (n-5,C14:1)
   NAD+ + (3S,5Z)-3-hydroxytetradec-5-enoyl-CoA(4-) => H+ + NADH + 3-oxomyrist-5-enoyl coenzyme a  (mitochondrion)
   Genes: Hadha

393. acetyl-CoA C-acyltransferase (n-5,C14:1)
   CoA + 3-oxomyrist-5-enoyl coenzyme a => acetyl-coa + 3Z-dodecenoyl-CoA  (mitochondrion)
   Genes: Acaa2 or Hadhb

394. acyl-CoA dehydrogenase (n-7,C16:1)
   FAD + 7z-hexadecenoyl coenzyme a => FADH2 + trans,cis-hexadeca-2,7-dienoyl coenzyme a  (mitochondrion)
   Genes: Acadl or Acadvl or Acad9

395. 3-hydroxyacyl-CoA dehydratase (n-7,C16:1)
   h2o + trans,cis-hexadeca-2,7-dienoyl coenzyme a <=> (s)-3-hydroxy-7-hexadecenoyl coenzyme a  (mitochondrion)
   Genes: Hadha

396. 3-hydroxyacyl-CoA dehydrogenase (n-7,C16:1)
   NAD+ + (s)-3-hydroxy-7-hexadecenoyl coenzyme a => H+ + NADH + (7Z)-3-oxohexadecenoyl-CoA(4-)  (mitochondrion)
   Genes: Hadha

397. acetyl-CoA C-acyltransferase (n-7,C16:1)
   CoA + (7Z)-3-oxohexadecenoyl-CoA(4-) => acetyl-coa + (5Z)-tetradecenoyl-CoA(4-)  (mitochondrion)
   Genes: Acaa2 or Hadhb

398. Long-Chain-Acyl Coenzyme A Dehydrogenase
   FAD + octadecenoyl-coa (n-c18:1coa) => FADH2 + (2E,9Z)-octadecadienoyl-CoA(4-)  (mitochondrion)
   Genes: Acadl or Acad9

399. Enoyl Coenzyme A Hydratase
   h2o + (2E,9Z)-octadecadienoyl-CoA(4-) => (s)-3-hydroxy-11-cis-octadecenoyl coenzyme a  (mitochondrion)
   Genes: Hadha or Echs1

400. 3-Hydroxyacyl Coenzyme A Dehydrogenase
   NAD+ + (s)-3-hydroxy-11-cis-octadecenoyl coenzyme a => H+ + NADH + (11Z)-3-oxooctadecenoyl-CoA  (mitochondrion)
   Genes: Hsd17b10 or Hadha or Hadh

401. Acetyl Coenzyme A C-Acyltransferase
   CoA + (11Z)-3-oxooctadecenoyl-CoA => acetyl-coa + hexadec-2-enoyl-CoA  (mitochondrion)
   Genes: Hadha or Hadhb or Acaa2

402. acyl-CoA dehydrogenase (n-9,C16:1)
   FAD + hexadec-2-enoyl-CoA <=> FADH2 + trans,cis-hexadeca-2,9-dienoyl coenzyme a  (mitochondrion)
   Genes: Acadm or Acadl or Acadvl or Acad9

403. 3-hydroxyacyl-CoA dehydratase (n-9,C16:1)
   h2o + trans,cis-hexadeca-2,9-dienoyl coenzyme a <=> (S)-3-hydroxy-(9Z)-hexadecenoyl-CoA  (mitochondrion)
   Genes: Echs1 or Hadha or Ehhadh

404. 3-hydroxyacyl-CoA dehydrogenase (n-9,C16:1)
   NAD+ + (S)-3-hydroxy-(9Z)-hexadecenoyl-CoA <=> H+ + NADH + 3-ketopalmitoleoyl-CoA  (mitochondrion)
   Genes: Hadha or Ehhadh or Hadh or Hsd17b10 or Hadhb

405. mitochondrial acyl-CoA thioesterase (C16:1)
   h2o + hexadec-2-enoyl-CoA => CoA + H+ + hexadecenoate (n-c16:1)  (mitochondrion)
   Genes: Acot7 or Acot9 or Acot13 or Them4 or Them5 or Acot11

406. Long-Chain-Fatty-Acid- Coenzyme A Ligase
   CoA + atp c10h12n5o13p3 + hexadecenoate (n-c16:1) => amp c10h12n5o7p + diphosphate + hexadec-2-enoyl-CoA  (mitochondrion)
   Genes: Acsl3

407. Beta oxidation fatty acid
   h2o + CoA + NAD+ + hexadec-2-enoyl-CoA => acetyl-coa + H+ + NADH + tetradecanoyl-coa (n-c14:0coa)  (mitochondrion)
   Genes: Hadha and Hadhb

408. 3-hydroxyacyl-CoA dehydratase (n-c18:1(n-7))
   h2o + (2E,9Z)-octadecadienoyl-CoA(4-) <=> (S)-3-hyroxy-(9Z)-octadecenoyl-CoA  (mitochondrion)
   Genes: Hadha or Echs1 or Ehhadh

409. 3-hydroxyacyl-CoA dehydrogenase (n-c18:1(n-7))
   NAD+ + (S)-3-hyroxy-(9Z)-octadecenoyl-CoA => H+ + NADH + 3-oxo-(9Z)-octadecenoyl-CoA  (mitochondrion)
   Genes: Hadha or Ehhadh or Hadh or Hsd17b10 or Hadhb

410. acetyl-CoA C-acyltransferase (n-9,C18:1)
   CoA + 3-oxo-(9Z)-octadecenoyl-CoA => acetyl-coa + 7z-hexadecenoyl coenzyme a  (mitochondrion)
   Genes: Acaa2 or Hadhb

411. acetyl-CoA C-acyltransferase (n-c18:1(n-7))
   CoA + 3-oxo-(9Z)-octadecenoyl-CoA => acetyl-coa + hexadec-2-enoyl-CoA  (mitochondrion)
   Genes: Acaa2 or Hadhb or Scp2

412. Very-Long-Chain 3-Oxoacyl Coenzyme A Synthase
   H+ + malonyl coa c24h33n7o19p3s + (7Z)-octadecenoyl-CoA => co2 + CoA + (9Z)-3-oxoicosenoyl-CoA(4-)  (cytosol)
   Genes: Elovl5 or Elovl1 or Elovl4 or Elovl3 or Elovl7 or LOC100763438 or Elovl2

413. Very-Long-Chain 3-Oxoacyl Coenzyme A Reductase
   H+ + NADPH + (9Z)-3-oxoicosenoyl-CoA(4-) => NADP+ + 3(s)-hydroxy-9-cis-eicosenoyl coenzyme a  (cytosol)
   Genes: Hsd17b12

414. Very-Long-Chain (3R)-3-Hydroxyacyl Coenzyme A Dehydratase
   3(s)-hydroxy-9-cis-eicosenoyl coenzyme a => h2o + trans,cis-2,9-eicosadienoyl coenzyme a  (cytosol)
   Genes: Hacd3 or Higd2a or Hacd1 or Hacd4 or Hacd2

415. Very-Long-Chain Enoyl Coenzyme A Reductase
   H+ + NADPH + trans,cis-2,9-eicosadienoyl coenzyme a => NADP+ + 9z-eicosenoyl coenzyme a  (cytosol)
   Genes: Tecr or Tecrl

416. Long-Chain-Fatty-Acid Coenzyme A Ligase
   atp c10h12n5o13p3 + CoA + 9z-eicosenoic acid <=> amp c10h12n5o7p + diphosphate + 9z-eicosenoyl coenzyme a  (cytosol)
   Genes: Acsl4 or Acsbg1 or Acsl3 or Acsbg2 or Slc27a2 or Acsl1 or Acsl6 or Acsl5

417. Palmitoyl Coenzyme A Hydrolase
   h2o + 9z-eicosenoyl coenzyme a => H+ + CoA + 9z-eicosenoic acid  (cytosol)
   Genes: LOC100753222 or LOC100753824 or Acot7 or Baat or LOC100756541 or Them5 or Them4 or LOC100772859 or LOC100773433 or LOC118238884

418. Very-Long-Chain 3-Oxoacyl Coenzyme A Synthase
   H+ + malonyl coa c24h33n7o19p3s + 9z-eicosenoyl coenzyme a => co2 + CoA + 3-oxo-11cis-docosenoyl coenzyme a  (cytosol)
   Genes: Elovl5 or Elovl1 or Elovl4 or Elovl3 or Elovl7 or LOC100763438 or Elovl2

419. Very-Long-Chain 3-Oxoacyl Coenzyme A Reductase
   H+ + NADPH + 3-oxo-11cis-docosenoyl coenzyme a => NADP+ + 3(s)-hydroxy-11cis-docosenoyl coenzyme a  (cytosol)
   Genes: Hsd17b12

420. Very-Long-Chain (3R)-3-Hydroxyacyl Coenzyme A Dehydratase
   3(s)-hydroxy-11cis-docosenoyl coenzyme a => h2o + trans,cis-2,11-docosadienoyl coenzyme a  (cytosol)
   Genes: Hacd3 or Higd2a or Hacd1 or Hacd4 or Hacd2

421. Very-Long-Chain Enoyl Coenzyme A Reductase
   H+ + NADPH + trans,cis-2,11-docosadienoyl coenzyme a => NADP+ + 11z-docosenoyl coenzyme a  (cytosol)
   Genes: Tecr or Tecrl

422. Long-Chain-Fatty-Acid Coenzyme A Ligase
   atp c10h12n5o13p3 + CoA + 11z-docosenoic acid <=> amp c10h12n5o7p + diphosphate + 11z-docosenoyl coenzyme a  (cytosol)
   Genes: Acsl4 or Acsbg1 or Acsl3 or Acsbg2 or Slc27a2 or Acsl1 or Acsl6 or Acsl5

423. Palmitoyl Coenzyme A Hydrolase
   h2o + 11z-docosenoyl coenzyme a => H+ + CoA + 11z-docosenoic acid  (cytosol)
   Genes: LOC100753222 or LOC100753824 or Acot7 or Baat or LOC100756541 or Them5 or Them4 or LOC100772859 or LOC100773433 or LOC118238884

424. Carnitine O-Palmitoyltransferase
   l-carnitine + 11z-docosenoyl coenzyme a <=> CoA + docosenoylcarnitine(11)  (cytosol)
   Genes: Cpt1a or Cpt1c or Cpt1b

425. Carnitine O-Palmitoyltransferase
   l-carnitine + 9z-eicosenoyl coenzyme a <=> CoA + eicosenoylcarnitine(11)  (cytosol)
   Genes: Cpt1a or Cpt1c or Cpt1b

426. Carnitine O-Palmitoyltransferase
   l-carnitine + (7Z)-octadecenoyl-CoA <=> CoA + octadecenoylcarnitine(11)  (cytosol)
   Genes: Cpt1a or Cpt1c or Cpt1b

427. acyl-CoA thioesterase (C18:0)
   h2o + stearoyl-coa (n-c18:0coa) => H+ + CoA + octadecanoate (n-c18:0)  (cytosol)
   Genes: Acot7 or Acot11 or Acot13 or LOC100773433

428. C180 fatty acid activation
   atp c10h12n5o13p3 + CoA + octadecanoate (n-c18:0) => amp c10h12n5o7p + diphosphate + stearoyl-coa (n-c18:0coa)  (cytosol)
   Genes: Acsl1 or Acsl3 or Acsbg1 or Acsl4 or Acsl6 or LOC100772169 or Acsbg2 or Acsl5 or LOC100773414 or Slc27a3

429. RE0565, EC 2.3.1.199
   H+ + stearoyl-coa (n-c18:0coa) + malonyl coa c24h33n7o19p3s => co2 + CoA + 3-oxoicosanoyl-coa(4-)  (cytosol)
   Genes: Elovl4 or LOC100763438 or Elovl5 or Elovl2

430. RE0566
   H+ + NADPH + 3-oxoicosanoyl-coa(4-) <=> NADP+ + 3-hydroxyeicosanoyl-coa (4-)  (cytosol)

431. RE0567
   3-hydroxyeicosanoyl-coa (4-) <=> h2o + trans-2-icosenoyl-CoA(4-)  (cytosol)

432. RE0568
   H+ + NADPH + trans-2-icosenoyl-CoA(4-) <=> NADP+ + arachidyl coenzyme a  (cytosol)
   Genes: Rpl14

433. carnitine transferase
   arachidyl coenzyme a + l-carnitine <=> CoA + arachidyl carnitine  (cytosol)
   Genes: Cpt1c or Cpt1b or Cpt1a

434. transport into the mitochondria (carnitine)
   arachidyl carnitine [cytosol] => arachidyl carnitine [mitochondrion]
   Genes: Slc25a20

435. carnitine transferase
   CoA + arachidyl carnitine => l-carnitine + arachidyl coenzyme a  (mitochondrion)
   Genes: Cpt2

436. Beta oxidation of long chain fatty acid
   h2o + CoA + NAD+ + FAD + arachidyl coenzyme a => acetyl-coa + H+ + NADH + FADH2 + stearoyl-coa (n-c18:0coa)  (mitochondrion)
   Genes: Acadm or Acadl or (Acadvl and Hadha and Hadhb and Decr1 and Eci1) or LOC100773350 or Eci2

437. acyl-CoA dehydrogenase (n-C20:0)
   FAD + arachidyl coenzyme a => FADH2 + trans-2-icosenoyl-CoA(4-)  (mitochondrion)
   Genes: Acadm or Acadl or Acadvl or Acad9

438. 3-hydroxyacyl-CoA dehydratase (n-C20:0)
   h2o + trans-2-icosenoyl-CoA(4-) <=> 3-hydroxyeicosanoyl-coa (4-)  (mitochondrion)
   Genes: Hadha

439. 3-hydroxyacyl-CoA dehydrogenase (n-C20:0)
   NAD+ + 3-hydroxyeicosanoyl-coa (4-) => H+ + NADH + 3-oxoicosanoyl-coa(4-)  (mitochondrion)
   Genes: Hadha or Hadh

440. acetyl-CoA C-acyltransferase (n-C20:0)
   CoA + 3-oxoicosanoyl-coa(4-) => acetyl-coa + stearoyl-coa (n-c18:0coa)  (mitochondrion)
   Genes: Acaa2 or Hadhb

441. RE0577
   h2o + arachidyl coenzyme a <=> CoA + H+ + arachidate  (mitochondrion)
   Genes: LOC100772859 or Acot7

442. acyl-CoA thioesterase (C20:0)
   h2o + arachidyl coenzyme a => H+ + CoA + arachidic acid  (cytosol)
   Genes: Acot7 or Acot13 or LOC100773433

443. fatty-acid--CoA ligase
   atp c10h12n5o13p3 + CoA + arachidic acid => amp c10h12n5o7p + diphosphate + arachidyl coenzyme a  (cytosol)
   Genes: Acsl1 or Acsl3 or Acsl4 or Acsl5 or Acsl6 or Acsbg2 or LOC100773414

444. Very-Long-Chain 3-Oxoacyl Coenzyme A Synthase
   H+ + palmitoyl-coa (n-c16:0coa) + malonyl coa c24h33n7o19p3s => co2 + CoA + 3-oxooctadecanoyl-coa(4-)  (cytosol)
   Genes: LOC100763438 or Elovl1 or Elovl7

445. Stearoyl Coenzyme A 9-Desaturase
   H+ + o2 + NADPH + palmitoyl-coa (n-c16:0coa) => 2 h2o + NADP+ + 7z-hexadecenoyl coenzyme a  (cytosol)
   Genes: LOC100750890 or Scd5

446. Long-Chain-Fatty-Acid Coenzyme A Ligase
   atp c10h12n5o13p3 + CoA + 7z-hexadecenoic acid <=> amp c10h12n5o7p + diphosphate + 7z-hexadecenoyl coenzyme a  (cytosol)
   Genes: Acsl4 or Acsbg1 or Acsl3 or Acsbg2 or Slc27a2 or Acsl1 or Acsl6 or Acsl5

447. Palmitoyl Coenzyme A Hydrolase
   h2o + 7z-hexadecenoyl coenzyme a => H+ + CoA + 7z-hexadecenoic acid  (cytosol)
   Genes: LOC100753222 or LOC100753824 or Acot7 or Baat or LOC100756541 or Them5 or Them4 or LOC100772859 or LOC100773433 or LOC118238884

448. Carnitine O-Palmitoyltransferase
   l-carnitine + 7z-hexadecenoyl coenzyme a <=> CoA + trans-hexadec-2-enoyl carnitine  (cytosol)
   Genes: Cpt1a or Cpt1c or Cpt1b

449. carnitine O-palmitoyltransferase
   l-carnitine + trans-hexadec-2-enoyl-coa <=> CoA + trans-hexadec-2-enoyl carnitine  (cytosol)
   Genes: Cpt1c or Cpt1b or Cpt1a

450. C161 transport into the mitochondria
   trans-hexadec-2-enoyl carnitine [cytosol] => trans-hexadec-2-enoyl carnitine [mitochondrion]
   Genes: Slc25a20

451. C161 transport into the mitochondria
   CoA + trans-hexadec-2-enoyl carnitine => l-carnitine + trans-hexadec-2-enoyl-coa  (mitochondrion)
   Genes: Cpt2

452. acyl-CoA thioesterase (C14:0)
   h2o + tetradecanoyl-coa (n-c14:0coa) => H+ + CoA + tetradecanoate (n-c14:0)  (cytosol)
   Genes: Acot7 or Acot11 or Acot13 or LOC100773433

453. fatty-acid--CoA ligase (tetradecanoate)
   atp c10h12n5o13p3 + CoA + tetradecanoate (n-c14:0) => amp c10h12n5o7p + diphosphate + tetradecanoyl-coa (n-c14:0coa)  (cytosol)
   Genes: Acsl3

454. Stearoyl Coenzyme A 9-Desaturase
   H+ + o2 + NADPH + tetradecanoyl-coa (n-c14:0coa) => 2 h2o + NADP+ + 9e-tetradecenoyl coenzyme a  (cytosol)
   Genes: LOC100750890 or Scd5

455. Long-Chain-Fatty-Acid Coenzyme A Ligase
   atp c10h12n5o13p3 + CoA + 9e-tetradecenoic acid (n-c14:1) <=> amp c10h12n5o7p + diphosphate + 9e-tetradecenoyl coenzyme a  (cytosol)
   Genes: Acsl4 or Acsbg1 or Acsl3 or Acsbg2 or Slc27a2 or Acsl1 or Acsl6 or Acsl5

456. Palmitoyl Coenzyme A Hydrolase
   h2o + 9e-tetradecenoyl coenzyme a => H+ + CoA + 9e-tetradecenoic acid (n-c14:1)  (cytosol)
   Genes: LOC100753222 or LOC100753824 or Acot7 or Baat or LOC100756541 or Them5 or Them4 or LOC100772859 or LOC100773433 or LOC118238884

457. Carnitine O-Palmitoyltransferase
   2 H+ + l-carnitine + 9e-tetradecenoyl coenzyme a <=> CoA + tetradecanoylcarnitine  (cytosol)
   Genes: Cpt1a or Cpt1c or Cpt1b

458. Production of Myristoylcarnitine
   l-carnitine + tetradecanoyl-coa (n-c14:0coa) <=> CoA + tetradecanoylcarnitine  (cytosol)
   Genes: Cpt1b or Cpt1a or Cpt1c or Cpt2

459. transport into the mitochondria (carnitine)
   tetradecanoylcarnitine [cytosol] => tetradecanoylcarnitine [mitochondrion]
   Genes: Slc25a20

460. Stearoyl Coenzyme A 9-Desaturase
   H+ + o2 + NADPH + tetradecanoyl-coa (n-c14:0coa) => 2 h2o + NADP+ + cis-7-tetradecenoyl-CoA  (cytosol)
   Genes: LOC100750890 or Scd5

461. Long-Chain-Fatty-Acid Coenzyme A Ligase
   atp c10h12n5o13p3 + CoA + 7z-tetradecenoic acid <=> amp c10h12n5o7p + diphosphate + cis-7-tetradecenoyl-CoA  (cytosol)
   Genes: Acsl4 or Acsbg1 or Acsl3 or Acsbg2 or Slc27a2 or Acsl1 or Acsl6 or Acsl5

462. Palmitoyl Coenzyme A Hydrolase
   h2o + cis-7-tetradecenoyl-CoA => H+ + CoA + 7z-tetradecenoic acid  (cytosol)
   Genes: LOC100763447 or LOC100753824 or Acot7 or Baat or LOC100756541 or Them5 or Them4 or LOC100772859 or LOC100773433 or LOC118238884

463. Carnitine O-Palmitoyltransferase
   l-carnitine + cis-7-tetradecenoyl-CoA <=> CoA + tetradecenoylcarnitine(7)  (cytosol)
   Genes: Cpt1a or Cpt1c or Cpt1b

464. Stearoyl Coenzyme A 9-Desaturase
   H+ + o2 + NADPH + tetradecanoyl-coa (n-c14:0coa) => 2 h2o + NADP+ + (5Z)-tetradecenoyl-CoA(4-)  (cytosol)
   Genes: LOC100750890 or Scd5

465. Long-Chain-Fatty-Acid Coenzyme A Ligase
   atp c10h12n5o13p3 + CoA + 5z-tetradecenoic acid <=> amp c10h12n5o7p + diphosphate + (5Z)-tetradecenoyl-CoA(4-)  (cytosol)
   Genes: Acsl4 or Acsbg1 or Acsl3 or Acsbg2 or Slc27a2 or Acsl1 or Acsl6 or Acsl5

466. Palmitoyl Coenzyme A Hydrolase
   h2o + (5Z)-tetradecenoyl-CoA(4-) => H+ + CoA + 5z-tetradecenoic acid  (cytosol)
   Genes: LOC100753222 or LOC100753824 or Acot7 or Baat or LOC100756541 or Them5 or Them4 or LOC100772859 or LOC100773433 or LOC118238884

467. Carnitine O-Palmitoyltransferase
   l-carnitine + (5Z)-tetradecenoyl-CoA(4-) <=> CoA + tetradecenoylcarnitine(9)  (cytosol)
   Genes: Cpt1a or Cpt1c or Cpt1b

468. acyl-CoA thioesterase (C12:0)
   h2o + dodecanoyl-coa (n-c12:0coa) => H+ + CoA + dodecanoate (n-c12:0)  (cytosol)
   Genes: Acot7 or Acot11 or Acot13 or LOC100773433

469. fatty-acid biosynthesis (n-C14:0ACP)
   3 H+ + 2 NADPH + dodecanoyl-acp (n-c12:0acp) + malonyl coa c24h33n7o19p3s => h2o + co2 + 2 NADP+ + CoA + myristoyl-acp (n-c14:0acp)  (cytosol)
   Genes: Fasn

470. fatty-acyl-ACP hydrolase
   h2o + myristoyl-acp (n-c14:0acp) => H+ + tetradecanoate (n-c14:0) + acyl carrier protein  (cytosol)
   Genes: Fasn or Olah

471. fatty-acid biosynthesis (n-C16:0ACP)
   3 H+ + 2 NADPH + myristoyl-acp (n-c14:0acp) + malonyl coa c24h33n7o19p3s => h2o + co2 + 2 NADP+ + CoA + palmitoyl-acp (n-c16:0acp)  (cytosol)
   Genes: Fasn

472. fatty-acyl-ACP hydrolase
   h2o + palmitoyl-acp (n-c16:0acp) => H+ + hexadecanoate (n-c16:0) + acyl carrier protein  (cytosol)
   Genes: Fasn or Olah

473. fatty-acid biosynthesis (n-C18:0ACP)
   3 H+ + 2 NADPH + palmitoyl-acp (n-c16:0acp) + malonyl coa c24h33n7o19p3s => h2o + co2 + 2 NADP+ + CoA + octadecanoyl-acp (n-c18:0acp)  (cytosol)
   Genes: Fasn

474. Hexadecanoyl-[Acyl-Carrier Protein:Malonyl Coenzyme A C-Acyltransferase (Decarboxylating, Oxoacyl- And Enoyl-Reducing And Thioester-Hydrolysing) Fatty Acid Biosynthesis
   NADP+ + palmitoyl-acp (n-c16:0acp) => H+ + NADPH + trans-hexadec-2-enoyl-[acyl-carrier protein]  (cytosol)
   Genes: Fasn

475. Tetradecanoyl-[Acyl-Carrier Protein]:Malonyl Coenzyme A C-Acyltransferase (Decarboxylating, Oxoacyl- And Enoyl-Reducing And Thioester-Hydrolysing) Fatty Acid Biosynthesis
   NADP+ + myristoyl-acp (n-c14:0acp) => H+ + NADPH + trans-tetradec-2-enoyl-[acyl-carrier protein]  (cytosol)
   Genes: Fasn

476. Dodecanoyl-[Acyl-Carrier Protein]: Malonyl Coenzyme A C-Acyltransferase (Decarboxylating, Oxoacyl- And Enoyl-Reducing And Thioester-Hydrolysing) Fatty Acid Biosynthesis
   NADP+ + dodecanoyl-acp (n-c12:0acp) => H+ + NADPH + trans-dodec-2-enoyl-[acyl-carrier protein]  (cytosol)
   Genes: Fasn

477. Decanoyl-[Acyl-Carrier Protein]:Malonyl Coenzyme A C-Acyltransferase (Decarboxylating, Oxoacyl- And Enoyl-Reducing And Thioester-Hydrolysing) Fatty Acid Biosynthesis
   NADP+ + decanoyl-acp => H+ + NADPH + trans-dec-2-enoyl-[acyl-carrier protein]  (cytosol)
   Genes: Fasn

478. 3-oxoacyl-[acyl-carrier-protein] synthase (n-C6:0), EC 2.3.1.86
   H+ + malonyl-[acyl-carrier protein] + butyryl-acp (n-c4:0acp) => co2 + acyl carrier protein + 3-oxohexanoyl-[acyl-carrier protein]  (cytosol)
   Genes: Fasn

479. 3-oxoacyl-[acyl-carrier-protein] reductase (n-C6:0), EC 1.1.1.100, 2.3.1.-, 2.3.1.85
   H+ + NADPH + 3-oxohexanoyl-[acyl-carrier protein] => NADP+ + (r)-3-hydroxyhexanoyl-[acyl-carrier protein]  (cytosol)
   Genes: Fasn

480. (3R)-3-Hydroxybutanoyl-[Acyl-Carrier-Protein] Hydro-Lyase Fatty Acid Biosynthesis, EC 2.3.1.-, 2.3.1.85, 2.3.1.86
   (r)-3-hydroxyhexanoyl-[acyl-carrier protein] => h2o + trans-hex-2-enoyl-[acyl-carrier protein]  (cytosol)
   Genes: Fasn

481. enoyl-[acyl-carrier-protein] reductase (NADPH) (n-C6:0), EC 2.3.1.86
   H+ + NADPH + trans-hex-2-enoyl-[acyl-carrier protein] => NADP+ + hexanoyl-acp (n-c6:0acp)  (cytosol)
   Genes: Fasn

482. 3-oxoacyl-[acyl-carrier-protein] synthase (n-C8:0), EC 2.3.1.86
   H+ + malonyl-[acyl-carrier protein] + hexanoyl-acp (n-c6:0acp) => co2 + acyl carrier protein + 3-oxooctanoyl-[acyl-carrier protein]  (cytosol)
   Genes: Fasn

483. 3-oxoacyl-[acyl-carrier-protein] reductase (n-C8:0), EC 1.1.1.100, 2.3.1.-, 2.3.1.85
   H+ + NADPH + 3-oxooctanoyl-[acyl-carrier protein] => NADP+ + (r)-3-hydroxyoctanoyl-[acyl-carrier protein]  (cytosol)
   Genes: Fasn

484. 3-hydroxyacyl-[acyl-carrier-protein] dehydratase (n-C8:0), EC 2.3.1.-, 2.3.1.85, 2.3.1.86
   (r)-3-hydroxyoctanoyl-[acyl-carrier protein] => h2o + trans-Oct-2-enoyl-[acyl-carrier protein]  (cytosol)
   Genes: Fasn

485. enoyl-[acyl-carrier-protein] reductase (NADPH) (n-C8:0), EC 2.3.1.86
   H+ + NADPH + trans-Oct-2-enoyl-[acyl-carrier protein] => NADP+ + octanoyl-acp  (cytosol)
   Genes: Fasn

486. Octanoyl-[Acyl-Carrier Protein]:Malonyl Coenzyme A C-Acyltransferase (Decarboxylating, Oxoacyl- And Enoyl-Reducing And Thioester-Hydrolysing) Fatty Acid Biosynthesis
   NADP+ + octanoyl-acp => H+ + NADPH + trans-Oct-2-enoyl-[acyl-carrier protein]  (cytosol)
   Genes: Fasn

487. Hexanoyl-[Acyl-Carrier Protein]:Oxoacyl- And Enoyl-Reducing And Thioester-Hydrolysing) Fatty Acid Biosynthesis
   NADP+ + hexanoyl-acp (n-c6:0acp) => H+ + NADPH + trans-hex-2-enoyl-[acyl-carrier protein]  (cytosol)
   Genes: Fasn

488. Fatty-Acid Synthase
   H+ + malonyl-[acyl-carrier protein] + pentanoyl-acp => co2 + acyl carrier protein + 3-oxoheptanoyl-acp  (cytosol)
   Genes: Fasn

489. Fatty-Acid Synthase
   H+ + NADPH + 3-oxoheptanoyl-acp => NADP+ + 3-hydroxyheptanoyl-acp  (cytosol)
   Genes: Fasn

490. Fatty-Acid Synthase
   3-hydroxyheptanoyl-acp => h2o + (2e)-heptenoyl-acp  (cytosol)
   Genes: Fasn

491. Fatty-Acid Synthase
   H+ + NADPH + (2e)-heptenoyl-acp => NADP+ + heptanoyl-acp  (cytosol)
   Genes: Fasn

492. Fatty-Acid Synthase
   H+ + malonyl-[acyl-carrier protein] + heptanoyl-acp => co2 + acyl carrier protein + 3-oxononanoyl-acp  (cytosol)
   Genes: Fasn

493. Fatty-Acid Synthase
   H+ + NADPH + 3-oxononanoyl-acp => NADP+ + 3-hydroxynonanoyl-acp  (cytosol)
   Genes: Fasn

494. Fatty-Acid Synthase
   3-hydroxynonanoyl-acp => h2o + (2e)-nonenoyl-acp  (cytosol)
   Genes: Fasn

495. Fatty-Acid Synthase
   H+ + NADPH + (2e)-nonenoyl-acp => NADP+ + nonanoyl-acp  (cytosol)
   Genes: Fasn

496. Fatty-Acid Synthase
   H+ + malonyl-[acyl-carrier protein] + nonanoyl-acp => co2 + acyl carrier protein + 3-oxoundecanoyl-acp  (cytosol)
   Genes: Fasn

497. Fatty-Acid Synthase
   H+ + NADPH + 3-oxoundecanoyl-acp => NADP+ + 3-hydroxyundecanoyl-acp  (cytosol)
   Genes: Fasn

498. Fatty-Acid Synthase
   3-hydroxyundecanoyl-acp => h2o + (2e)-undecenoyl-acp  (cytosol)
   Genes: Fasn

499. Fatty-Acid Synthase
   H+ + NADPH + (2e)-undecenoyl-acp => NADP+ + undecanoyl-acp  (cytosol)
   Genes: Fasn

500. Fatty-Acid Synthase
   H+ + malonyl-[acyl-carrier protein] + undecanoyl-acp => co2 + acyl carrier protein + 3-oxotridecanoyl-acp  (cytosol)
   Genes: Fasn

501. Fatty-Acid Synthase
   H+ + NADPH + 3-oxotridecanoyl-acp => NADP+ + 3-hydroxytridecanoyl-acp  (cytosol)
   Genes: Fasn

502. Fatty-Acid Synthase
   3-hydroxytridecanoyl-acp => h2o + (2e)-tridecenoyl-acp  (cytosol)
   Genes: Fasn

503. Fatty-Acid Synthase
   H+ + NADPH + (2e)-tridecenoyl-acp => NADP+ + tridecanoyl-acp  (cytosol)
   Genes: Fasn

504. Oleoyl-[Acyl-Carrier-Protein] Hydrolase
   h2o + tridecanoyl-acp => tridecanoic acid + acyl carrier protein  (cytosol)
   Genes: Olah or Fasn

505. Long-Chain-Fatty-Acid Coenzyme A Ligase
   atp c10h12n5o13p3 + CoA + tridecanoic acid <=> amp c10h12n5o7p + diphosphate + tridecanoyl coenzyme a  (cytosol)
   Genes: Acsl4 or Acsbg1 or Acsl3 or Acsbg2 or Slc27a2 or Acsl1 or Acsl6 or Acsl5

506. Palmitoyl Coenzyme A Hydrolase
   h2o + tridecanoyl coenzyme a => H+ + CoA + tridecanoic acid  (cytosol)
   Genes: LOC100753222 or LOC100753824 or Acot7 or Baat or LOC100756541 or Them5 or Them4 or LOC100772859 or LOC100773433 or LOC118238884

507. Carnitine O-Palmitoyltransferase
   CoA + tridecanoylcarnitine <=> l-carnitine + tridecanoyl coenzyme a  (cytosol)
   Genes: Cpt1a or Cpt1c or Cpt1b

508. Palmitoyl-CoA:L-carnitine O-palmitoyltransferase Fatty acid metabolism EC:2.3.1.21
   l-carnitine + hexadec-2-enoyl-CoA <=> CoA + Hexadecenoyl carnitine  (cytosol)
   Genes: Cpt1c or Cpt1b or Cpt1a

509. C161 transport into the mitochondria
   Hexadecenoyl carnitine [cytosol] => Hexadecenoyl carnitine [mitochondrion]
   Genes: Slc25a20

510. transport of Hexadecenoyl-CoA into mitochondrial matrix
   CoA + Hexadecenoyl carnitine => l-carnitine + hexadec-2-enoyl-CoA  (mitochondrion)
   Genes: Cpt2

511. carnitine C20:4 transferase
   c20:4-coa + l-carnitine <=> CoA + c20:4 carnitine  (cytosol)
   Genes: Cpt1c or Cpt1b or Cpt1a

512. arachidonic acid transport into the mitochondria
   c20:4 carnitine [cytosol] => c20:4 carnitine [mitochondrion]
   Genes: Slc25a20

513. arachidonic acid transport into the mitochondria
   CoA + c20:4 carnitine => c20:4-coa + l-carnitine  (mitochondrion)
   Genes: Cpt2

514. carnitine C22:6 transferase
   cervonyl coenzyme a + l-carnitine <=> CoA + cervonyl carnitine  (cytosol)
   Genes: Cpt1c or Cpt1b or Cpt1a

515. C226 transport into the mitochondria
   cervonyl carnitine [cytosol] => cervonyl carnitine [mitochondrion]
   Genes: Slc25a20

516. C226 transport into the mitochondria
   CoA + cervonyl carnitine => l-carnitine + cervonyl coenzyme a  (mitochondrion)
   Genes: Cpt2

517. acyl-CoA dehydrogenase (n-3,C22:6)
   FAD + cervonyl coenzyme a => FADH2 + (2E,4Z,7Z,10Z,13Z,16Z,19Z)-docosaheptaenoyl-coenzyme A  (mitochondrion)
   Genes: Acadvl

518. 3-hydroxyacyl-CoA dehydratase (n-3,C22:6)
   h2o + (2E,4Z,7Z,10Z,13Z,16Z,19Z)-docosaheptaenoyl-coenzyme A <=> 3(s)-hydroxy-docosa-7,10,13,16-all-cis-tetraenoyl-coa  (mitochondrion)
   Genes: Hadha

519. 3-hydroxyacyl-CoA dehydrogenase (n-3,C22:6)
   NAD+ + 3(s)-hydroxy-docosa-7,10,13,16-all-cis-tetraenoyl-coa => H+ + NADH + (7Z,10Z,13Z,16Z)-3-oxodocosatetraenoyl-CoA(4-)  (mitochondrion)
   Genes: Hadha

520. acetyl-CoA C-acyltransferase (n-3,C22:6)
   CoA + (7Z,10Z,13Z,16Z)-3-oxodocosatetraenoyl-CoA(4-) => acetyl-coa + timnodonyl coenzyme a  (mitochondrion)
   Genes: Acaa2 or Hadhb

521. acyl-coenzyme A thioesterase (n-C22:6CoA)
   h2o + cervonyl coenzyme a => CoA + H+ + cervonic acid, c22:6 n-3  (mitochondrion)
   Genes: Acot7 or Acot11 or Acot13 or Acot12 or Them4

522. Beta Oxidation of Long Chain Fatty Acid
   10 h2o + 10 CoA + 10 NAD+ + 4 FAD + cervonyl coenzyme a => 11 acetyl-coa + 10 H+ + 10 NADH + 4 FADH2  (mitochondrion)
   Genes: Acads or Acadm

523. Fatty Acid Beta Oxidation (C22:6->C22:7), Mitochondrial
   FAD + cervonyl coenzyme a => FADH2 + 2,4,7,10,13,16,19-docosaheptenoyl coenzyme a  (mitochondrion)
   Genes: Acadvl

524. Fatty Acid Beta Oxidation (C22:7->C22:6), Mitochondrial
   H+ + NADPH + 2,4,7,10,13,16,19-docosaheptenoyl coenzyme a => NADP+ + 3,7,10,13,16,19-docosahexenoyl coenzyme a  (mitochondrion)
   Genes: Decr1

525. Isomerization (C22:6), Mitochondrial
   3,7,10,13,16,19-docosahexenoyl coenzyme a => (2E,7Z,10Z,13Z,16Z,19Z)-docosahexaenoyl-coenzyme A  (mitochondrion)
   Genes: Eci1

526. Fatty Acid Beta Oxidation (C22:6->C20:5), Mitochondrial
   h2o + CoA + NAD+ + (2E,7Z,10Z,13Z,16Z,19Z)-docosahexaenoyl-coenzyme A => acetyl-coa + H+ + NADH + (5Z,8Z,11Z,14Z,17Z)-icosapentaenoyl-CoA(4-)  (mitochondrion)
   Genes: Acadvl and Hadha and Hadhb

527. Hydrolysis of 5, 8, 11, 14, 17-Eicosapentenoylcoa to 5, 8, 11, 14, 17-Eicosapentenoic Acid
   h2o + (5Z,8Z,11Z,14Z,17Z)-icosapentaenoyl-CoA(4-) => CoA + H+ + 5,8,11,14,17-eicosapentenoic acid  (mitochondrion)
   Genes: LOC100753522 or Acot7 or LOC100761464 or Acot13

528. Fatty Acid Beta Oxidation (C20:5->C18:5), Mitochondrial
   h2o + CoA + NAD+ + FAD + (5Z,8Z,11Z,14Z,17Z)-icosapentaenoyl-CoA(4-) => acetyl-coa + H+ + NADH + FADH2 + (3z,6z,9z,12z,15z)-octadecapentaenoyl-coa (c18:5 fatty acyl-coa, derived from c20:5)  (mitochondrion)
   Genes: Acadvl and Hadha and Hadhb

529. carnitine O-palmitoyltransferase
   l-carnitine + clupanodonyl coa <=> CoA + clupanodonyl carnitine  (cytosol)
   Genes: Cpt1c or Cpt1b or Cpt1a

530. transport into the mitochondria (carnitine)
   clupanodonyl carnitine [cytosol] => clupanodonyl carnitine [mitochondrion]
   Genes: Slc25a20

531. carnitine transferase
   CoA + clupanodonyl carnitine => l-carnitine + clupanodonyl coa  (mitochondrion)
   Genes: Cpt2

532. acyl-CoA dehydrogenase (n-3,C22:5)
   FAD + clupanodonyl coa => FADH2 + 2-trans-7,10,13,16,19-all-cis-docosahexaenoyl-coa  (mitochondrion)
   Genes: Acadvl

533. 3-hydroxyacyl-CoA dehydratase (n-3,C22:5)
   h2o + 2-trans-7,10,13,16,19-all-cis-docosahexaenoyl-coa <=> 3(s)-hydroxy-docosa-7,10,13,16,19-all-cis-pentaenoyl-coa  (mitochondrion)
   Genes: Hadha

534. 3-hydroxyacyl-CoA dehydrogenase (n-3,C22:5)
   NAD+ + 3(s)-hydroxy-docosa-7,10,13,16,19-all-cis-pentaenoyl-coa => H+ + NADH + 3-oxo-docosa-7,10,13,16,19-all-cis-pentaenoyl-coa  (mitochondrion)
   Genes: Hadha

535. acetyl-CoA C-acyltransferase (n-3,C22:5)
   CoA + 3-oxo-docosa-7,10,13,16,19-all-cis-pentaenoyl-coa => acetyl-coa + timnodonyl coenzyme a  (mitochondrion)
   Genes: Acaa2 or Hadhb

536. Enoyl Coenzyme A Hydratase
   10 h2o + 10 CoA + 10 NAD+ + 5 FAD + clupanodonyl coa => 11 acetyl-coa + 10 H+ + 10 NADH + 5 FADH2  (mitochondrion)
   Genes: Hsd17b10 or Acadvl or Acadl or Acadm or Echs1 or Hadhb or Acaa2 or Acad9

537. carnitine O-palmitoyltransferase
   l-carnitine + dihomo-gamma-linolenyl coenzyme a <=> CoA + O-dihomo-gamma-linolenyl-L-carnitine  (cytosol)
   Genes: Cpt1c or Cpt1b or Cpt1a

538. transport into the mitochondria (carnitine)
   O-dihomo-gamma-linolenyl-L-carnitine [cytosol] => O-dihomo-gamma-linolenyl-L-carnitine [mitochondrion]
   Genes: Slc25a20

539. carnitine fatty-acyl transferase (Dihomo-gamma-linolenyl carnitine)
   CoA + O-dihomo-gamma-linolenyl-L-carnitine => l-carnitine + dihomo-gamma-linolenyl coenzyme a  (mitochondrion)
   Genes: Cpt2

540. Beta oxidation of fatty acid
   h2o + CoA + NAD+ + FAD + dihomo-gamma-linolenyl coenzyme a => acetyl-coa + H+ + NADH + FADH2 + gamma-linolenoyl-coa  (mitochondrion)
   Genes: (Acadvl or Acadl) and Hadha and Hadhb

541. acyl-CoA dehydrogenase (n-6,C20:3)
   FAD + dihomo-gamma-linolenyl coenzyme a => FADH2 + (2E,8Z,11Z,14Z)-icosatetraenoyl-CoA(4-)  (mitochondrion)
   Genes: Acadl or Acadvl or Acad9

542. carnitine O-palmitoyltransferase
   l-carnitine + 4,8 dimethylnonanoyl-coa <=> CoA + 4,8 dimethylnonanoyl carnitine  (cytosol)
   Genes: Cpt1c or Cpt1b or Cpt1a

543. carnitine O-palmitoyltransferase
   l-carnitine + eicosatetranoyl coenzyme a <=> CoA + eicosatetranoyl carnitine  (cytosol)
   Genes: Cpt1c or Cpt1b or Cpt1a

544. transport into the mitochondria (carnitine)
   eicosatetranoyl carnitine [cytosol] => eicosatetranoyl carnitine [mitochondrion]
   Genes: Slc25a20

Subsystem: FATTY ACID METABOLISM